A KEGG organism pathway
Organism: Clostridioides difficile CD196 (Prokaryotes > Bacteria > Clostridia > Clostridioides)
The steps and any description are KEGG's general ones. This genome's genes are matched to them by orthology.

## Reaction sequence 1
Step 1: L-Aspartate => Iminoaspartate. L-Aspartate + Oxygen <=> Iminoaspartate + Hydrogen peroxide (R00481, EC 1.4.3.16). Catalysed by L-aspartate oxidase: nadB (CD196_2212).
Step 2: Iminoaspartate => Quinolinate. Quinolinate + 2 H2O + Orthophosphate <=> Iminoaspartate + Glycerone phosphate (R04292, EC 2.5.1.72). Catalysed by quinolinate synthase: nadA (CD196_2213).
Step 3: Quinolinate => Nicotinate D-ribonucleotide. Nicotinate D-ribonucleotide + Diphosphate + CO2 <=> Quinolinate + 5-Phospho-alpha-D-ribose 1-diphosphate (R03348, EC 2.4.2.19). Catalysed by nicotinate-nucleotide pyrophosphorylase (carboxylating): nadC (CD196_2211).
Step 4: Nicotinate D-ribonucleotide <=> Deamino-NAD+. ATP + Nicotinate D-ribonucleotide <=> Diphosphate + Deamino-NAD+ (R03005, EC 2.7.7.18). Catalysed by nicotinate-nucleotide adenylyltransferase: nadD (CD196_2366).
Step 5: Deamino-NAD+ => NAD+. ATP + Deamino-NAD+ + Ammonia <=> AMP + Diphosphate + NAD+ (R00189, EC 6.3.1.5). Catalysed by NAD+ synthase: nadE (CD196_0744).

## Further reactions
- Nicotinate D-ribonucleotide <=> Nicotinate. Nicotinate D-ribonucleotide + Diphosphate + ADP + Orthophosphate <=> Nicotinate + 5-Phospho-alpha-D-ribose 1-diphosphate + ATP + H2O + H+ (R01724, EC 6.3.4.21). Catalysed by nicotinate phosphoribosyltransferase: CD196_3332.
- Nicotinate D-ribonucleotide => Nicotinate D-ribonucleoside. Nicotinate D-ribonucleotide + H2O <=> Nicotinate D-ribonucleoside + Orthophosphate (R03346, EC 3.1.3.5). Catalysed by 5'-nucleotidase / UDP-sugar diphosphatase: CD196_2377.
- Nicotinate D-ribonucleoside <=> Nicotinate. Nicotinate D-ribonucleoside + Orthophosphate <=> Nicotinate + alpha-D-Ribose 1-phosphate + H+ (R02295, EC 2.4.2.1). Catalysed by purine-nucleoside phosphorylase: deoD (CD196_1084).
- Nicotinamide D-ribonucleotide <=> NAD+. ATP + Nicotinamide D-ribonucleotide <=> Diphosphate + NAD+ (R00137, EC 2.7.7.18). Catalysed by nicotinate-nucleotide adenylyltransferase: nadD.
- NAD+ => NADP+. ATP + NAD+ <=> ADP + NADP+ (R00104, EC 2.7.1.23). Catalysed by NAD+ kinase: CD196_0926.
- NAD+ => Nicotinamide. NAD+ + Histone N6-acetyl-L-lysine + H2O <=> Nicotinamide + Histone-L-lysine + O-Acetyl-ADP-ribose + H+ (R10633, EC 2.3.1.286). Catalysed by NAD-dependent protein deacetylase/lipoamidase: CD196_1166.
- NAD+ => Nicotinamide. NAD+ + Protein N6-acetyl-L-lysine + H2O <=> Nicotinamide + Protein lysine + O-Acetyl-ADP-ribose + H+ (R10634, EC 2.3.1.286). Catalysed by NAD-dependent protein deacetylase/lipoamidase: CD196_1166.
- Nicotinamide D-ribonucleotide => Nicotinamide-beta-riboside. Nicotinamide D-ribonucleotide + H2O <=> Nicotinamide-beta-riboside + Orthophosphate (R02323, EC 3.1.3.5). Catalysed by 5'-nucleotidase / UDP-sugar diphosphatase: CD196_2377.
- Nicotinamide-beta-riboside <=> Nicotinamide. Nicotinamide-beta-riboside + Orthophosphate <=> Nicotinamide + alpha-D-Ribose 1-phosphate (R02294, EC 2.4.2.1). Catalysed by purine-nucleoside phosphorylase: deoD.

## Compounds on the reference map, across all species
NAD+; NADP+; Pyruvate; Succinate; L-Aspartate; Glycerone phosphate; Fumarate; Nicotinamide; Propanoate; Succinate semialdehyde; Nicotinate; 4-Aminobutanoate; Nicotinamide D-ribonucleotide; Nicotine; Deamino-NAD+; 2,3-Dimethylmaleate; 6-Hydroxynicotinate; (S)-6-Hydroxynicotine; 2,5-Dihydroxypyridine; Nicotinate D-ribonucleotide; 6-Hydroxypseudooxynicotine; Maleic acid; Maleamate; Methylitaconate; 1-Methylnicotinamide; 2-Methyleneglutarate; (R)-6-Hydroxynicotine; 2,6-Dihydroxypyridine; Nicotinamide-beta-riboside; 2,3,6-Trihydroxypyridine; (2R,3S)-2,3-Dimethylmalate; Quinolinate; 6-Oxo-1,4,5,6-tetrahydronicotinate; Nicotinurate; Iminoaspartate; Nicotinate D-ribonucleoside; N1-Methyl-2-pyridone-5-carboxamide; N1-Methyl-4-pyridone-5-carboxamide; 1-Methylpyrrolinium; 2,6-Dihydroxynicotinate; 2,6-Dihydroxypseudooxynicotine; 4-Methylaminobutyrate; 2,6-Dihydroxy-N-methylmyosmine; Blue pigment; 2-Formylglutarate; (R)-Nicotine; (S)-2-(Hydroxymethyl)glutarate; N-Formylmaleamic acid; 4-Oxo-1-(3-pyridyl)-1-butanone; 3-Succinoylpyridine; 6-Hydroxy-3-succinoylpyridine; Pseudooxynicotine; 3,3'-Bipyridine-2,2',5,5',6,6'-hexol; 5-(N-Methyl-4,5-dihydro-1H-pyrrol-2-yl)pyridin-2-ol; N-Methylmyosmine

Name of this pathway: Nicotinate and nicotinamide metabolism - Clostridioides difficile CD196
KEGG pathway cdc00760
Class: Metabolism > Metabolism of cofactors and vitamins

## Modules complete in this genome
- NAD biosynthesis, aspartate => quinolinate => NAD (M00115)

## Related pathways
- Citrate cycle (TCA cycle); Alanine, aspartate and glutamate metabolism; Tryptophan metabolism; Pyruvate metabolism; C5-Branched dibasic acid metabolism
